One subsystem of Pseudomonas_aeruginosa_F22031_SEED_model (liaochen1988/Source_code_for_Pseudomonas_Metabolomics_Paper), a genome-scale metabolic model of Pseudomonas aeruginosa: 3 reactions and 2 genes.
The model file names no subsystems; reactions are grouped by the subsystem or pathway that their identifiers have in BiGG, VMH, KEGG or MetaCyc, so a group may be only a fragment of its pathway.

1. trans-2-Methyl-5-isopropylhexa-2,5-dienal dehydrogenase, EC 1.2.1.-
   H2O + NAD + trans-2-Methyl-5-isopropylhexa-2,5-dienal <-> NADH + 2 H+ + trans-2-Methyl-5-isopropylhexa-2,5-dienoic acid  (cytosol_0)
   Genes: fig|287.6613.peg.1979

2. cis-2-Methyl-5-isopropylhexa-2,5-dienal dehydrogenase, EC 1.2.1.-
   H2O + NAD + cis-2-Methyl-5-isopropylhexa-2,5-dienal <-> NADH + 2 H+ + cis-2-Methyl-5-isopropylhexa-2,5-dienoic acid  (cytosol_0)
   Genes: fig|287.6613.peg.1979

3. 3-Isopropylbut-3-enoyl-CoA thioesterase, EC 3.1.2.-
   H2O + 3-Isopropylbut-3-enoyl-CoA <-> CoA + 2 H+ + 3-Isopropylbut-3-enoic acid  (cytosol_0)
   Genes: fig|287.6613.peg.1452

Genes: fig|287.6613.peg.1979, fig|287.6613.peg.1452

Subsystem: Limonene and pinene degradation